39777.9 (emmamglass/PATHGENN): One carbon pool by folate
Organism: Veillonella atypica
16 reactions and 11 genes.
The model file names no subsystems; reactions are grouped by the subsystem or pathway that their identifiers have in BiGG, VMH, KEGG or MetaCyc, so a group may be only a fragment of its pathway.
The model names genes by KEGG entries, such as pje:CRM71_10935. These are probably homologs, not this organism's own genes.

reaction | equation | compartment | EC | gene rule | PMID
rxn02283_c: 5-Formyltetrahydrofolate:L-glutamate N-formiminotransferase | 5-Formyltetrahydrofolate + L-Glutamate => N-Formyl-L-glutamate + H+ + Tetrahydrofolate | cytosol | 2.1.2.5 | pje:CRM71_10935 | -
rxn30128_c: 10-Formyltetrahydrofolate:L-methionyl-tRNA N-formyltransferase | 10-Formyltetrahydrofolate + L-Methionyl-tRNA <=> Tetrahydrofolate + N-Formylmethionyl-tRNA + H+ | cytosol | 2.1.2.9 | exm:U719_10860 or vat:B7L28_04110 | -
rxn31923_c: Formate--Tetrahydrofolate Ligase | ATP + Formate + Tetrahydrofolate <=> ADP + Phosphate + 10-Formyltetrahydrofolate | cytosol | 6.3.4.3 | vat:B7L28_06450 or asac:ATHSA_0965 | -
rxn35246_c: Methenyltetrahydrofolate Cyclohydrolase | H+ + 10-Formyltetrahydrofolate <=> 5-10-Methenyltetrahydrofolate + H2O | cytosol | 3.5.4.9 | vat:B7L28_07745 | -
rxn32777_c: Methylenetetrahydrofolate Dehydrogenase (Nadp+) | NADPH + 5-10-Methenyltetrahydrofolate <=> NADP + 5-10-Methylenetetrahydrofolate | cytosol | 1.5.1.5 | vat:B7L28_07745 | -
rxn35346_c: 5-Methyltetrahydrofolate:Nad+ Oxidoreductase | NADH + H+ + 5-10-Methylenetetrahydrofolate <=> 5-Methyltetrahydrofolate + NAD | cytosol | 1.5.1.20 | vat:B7L28_09395 or bbar:RHAL1_02630 | -
rxn31870_c: 5,10-methylenetetrahydrofolate reductase (FADH)-(NADP) | NADPH + H+ + 5-10-Methylenetetrahydrofolate <=> NADP + 5-Methyltetrahydrofolate | cytosol | 1.5.1.20 | vat:B7L28_09395 or bbar:RHAL1_02630 | -
rxn01654_c: 5-Formiminotetrahydrofolate ammonia-lyase (cyclizing) | 5-Formiminotetrahydrofolate + 2 H+ <=> NH3 + 5-10-Methenyltetrahydrofolate | cytosol | 4.3.1.4 | pje:CRM71_10935 | -
rxn35343_c: N2-Formyl-N1-(5-phospho-D-ribosyl)glycinamide formyltransferase | 2 H+ + Tetrahydrofolate + N-Formyl-GAR <=> H2O + 5-10-Methenyltetrahydrofolate + GAR | cytosol | 2.1.2.2 | vat:B7L28_01970 | -
rxn12649_c: 5,6,7,8-Tetrahydrofolate:Nadp+ Oxidoreductase | Folate + 2 NADPH + 2 H+ <=> 2 NADP + Tetrahydrofolate | cytosol | 1.5.1.3 | vat:B7L28_07015 | -
rxn30104_c: 5,6,7,8-tetrahydrofolate:NADP+ oxidoreductase | NADP + Tetrahydrofolate <=> NADPH + H+ + Dihydrofolate | cytosol | 1.5.1.3 | vat:B7L28_07015 | -
rxn01601_c: Dihydrofolate:NAD+ oxidoreductase | NAD + Dihydrofolate <=> NADH + H+ + Folate | cytosol | 1.5.1.3 | vat:B7L28_07015 | -
rxn14120_c: 5,6,7,8-Tetrahydrofolate:NAD+ oxidoreductase | 2 NAD + Tetrahydrofolate <=> 2 NADH + 2 H+ + Folate | cytosol | 1.5.1.3 | vat:B7L28_07015 | -
rxn01602_c: Dihydrofolate:NADP+ oxidoreductase | NADP + Dihydrofolate <=> NADPH + H+ + Folate | cytosol | 1.5.1.3 | vat:B7L28_07015 | -
rxn32434_c: 5,6,7,8-Tetrahydrofolate:NAD+ oxidoreductase | NADH + H+ + Dihydrofolate <=> NAD + Tetrahydrofolate | cytosol | 1.5.1.3 | vat:B7L28_07015 | -
rxn32228_c: 5-Formyltetrahydrofolate Cyclo-Ligase | ATP + 5-Formyltetrahydrofolate => ADP + Phosphate + 5-10-Methenyltetrahydrofolate | cytosol | 6.3.3.2 | vat:B7L28_00330 | -